Exchange/demand reactions in Homo sapiens
Subsystem of blankName (saracardoso/Metabolic_Models), a genome-scale metabolic model of Homo sapiens. It holds 1497 reactions.

1. Transport of Myo-Inositol 1-Phosphate, Proton Symport
   H+ [extracellular] + inositol-1-phosphate [extracellular] => H+ [cytosol] + inositol-1-phosphate [cytosol]
   Evidence: PMID 8145081 Closed in the default model.

Boundary reactions, extracellular, both ways: benzo[a]pyrene; naphthalene; aflatoxin B1; trichloroethene; bromobenzene; 7,12-dimethylbenz[a]anthracene; 4-(n-nitrosomethylamino)-1-(3-pyridyl)-1-butanone; 1-nitronaphthalene; 1,1-dichloroethylene; 1,2-dibromoethane; TAG-extraction; propanoate; butyrate; valeric acid; hexanoic acid; octanoic acid; nonanoic acid; decanoic acid; glucose; linoleate; linolenate; phytanic acid; histidine; isoleucine; leucine; lysine; methionine; phenylalanine; threonine; tryptophan; valine; H2O; O2; chylomicron remnant; VLDL remnant; LDL remnant; CO2; alanine; asparagine; glutamine; tyrosine; cysteine; arginine; glycine; proline; serine; aspartate; glutamate; Pi; NH3; sulfate; urate; Fe2+; HCO3-; H+; choline; ethanolamine; glycerol; acetate; ornithine; sulfite; methylimidazoleacetic acid; 4-aminobutyrate; dopamine; noradrenaline; 5-hydroxy-L-tryptophan; adrenaline; Fe3+; D-aspartate; D-alanine; ethanol; 5-formyl-THF; lactose; H2S; 1-methylnicotinamide; thiamin-P; biotin; biocytin; keratan sulfate I; keratan sulfate I, degradation product 1; keratan sulfate II (core 2-linked); keratan sulfate II (core 4-linked); chondroitin sulfate A (GalNAc4S-GlcA) proteoglycan; chondroitin sulfate B - dermatan sulfate (IdoA2S-GalNAc4S) proteoglycan; chondroitin sulfate C (GalNAc6S-GlcA) proteoglycan; chondroitin sulfate D (GlcNAc6S-GlcA2S) proteoglycan; chondroitin sulfate E (GalNAc4,6diS-GlcA) proteoglycan; hyaluronate; de-Fuc form of PA6; PA6; n2m2nmasn; sialyl-Tn antigen; estradiol-17beta 3-glucuronide; sarcosine; acetoacetate; pyruvate; (R)-3-hydroxybutanoate; L-lactate; D-lactate; mannose; xylitol; fructose; galactose; ADP-ribose; nicotinate; riboflavin; pyridoxine; pantothenate; folate; retinol; nitrite; chloride; alpha-tocopherol; alpha-tocotrienol; gamma-tocopherol; ITP; dITP; ascorbate; thiamin; hydrogen-cyanide; homoserine; leukotriene F4; oxalate; lipoic acid; glucosamine; 2-acetyl-1-alkyl-sn-glycero-3-phosphocholine; citrulline; D-xylose; glycophosphatidylinositol-(GPI)-anchored-protein-precursor; 10-formyl-THF; 10-formyl-THF-glu(7); 13-cis-retinoyl-glucuronide; 24R,25-dihyoxyvitamin D2; 25-hydroxyvitamin D2; calcidiol; 2-hydroxybutyrate; 2-methylcitrate; 3,4-dihydroxyphenylethyleneglycol; L-dopa; cGMP; L-3-amino-isobutanoate; D-3-amino-isobutanoate; 4-hydroxy-debrisoquine; 4-hydroxyphenylacetate; isocaproic-aldehyde; 4-pyridoxate; 5-alpha-dihydrotestosterone; 5alpha-dihydrotestosterone-sulfate; 5-hydroxy-omeprazole; 5-methyl-THF.

Boundary reactions, extracellular, both ways: heptaglutamyl-folate(DHF); heptaglutamyl-folate(THF); L-arabitol; acetaldehyde; acetone; sialyl(1,3)-sialyl(2,6)-galactosylgloboside; sialyl(2,3)-sialyl(2,6)-galactosylgloboside; adenine; adenosine; ADP; ADP-ribose-2-phosphate; etiocholan-3alpha-ol-17-one 3-glucuronide; AKG; beta-alanine; aldosterone; AMP; androsterone; androsterone-glucuronide; antipyrine; 20alpha-hydroxy-4-pregnen-3-one; aquacob(III)alamin; L-arabinose; bilirubin-bisglucuronoside; bilirubin; cAMP; beta-carotene; (-)-trans-carveol; cys-gly; cholate; glycocholate; taurocholate; glycochenodeoxycholate; taurochenodeoxycholate; cholesterol; citrate; CMP; CO; creatine; cytosine; L-carnitine; cortisol; corticosterone; cytidine; deoxycytidine; debrisoquin; deoxyguanosine; dehydroascorbic acid; dehydroepiandrosterone sulfate; dihydrofolate; deoxyinosine; edaravone; dopamine-3-O-sulfate; deoxyuridine; aflatoxin B1-exo-8,9-epoxide; estradiol-17beta; estrone 3-sulfate; formate; fucfucfucgalacglc13galacglcgal14acglcgalgluside heparan sulfate; 6-deoxy-L-galactose; globoside; GD1beta; GDP; betaine; glycerate; GMP; GP1calpha; GQ1balpha; guanosine; GSSG; GSH; GTP; guanine; H2O2; 4-hydroxy-17beta-estradiol; hypoxanthine; IMP; inositol; inosine; cystine; leukotriene B4; leukotriene C4; LTD4; leukotriene E4; limonene; maltose; methanol; L-metanephrine; methylglyoxal; NAD+; NADP+; nicotinamide; NO; norepinephrine sulfate; O2-; 9-O-acetylated-GD3; 9-O-acetylated-GT3; hydroxide; omeprazole; (1R,2S)-naphthalene 1,2-oxide; phenylacetylglutamine; progesterone; prostaglandin D2; prostaglandin E1; prostaglandin E2; prostaglandin F2alpha; pyridoxamine; pyridoxal; ribitol; retinoate; retinoyl-glucuronide; ribose; sphingosylphosphorylcholine; sphinganine-1-phosphate; sphingosine-1-phosphate; serotonin; succinate; sucrose; D-tagatose; taurine; thiocyanate; THF; thymidine; thyroxine; triiodothyronine; testosterone; thiosulfate; thromboxane A2; UDP; UMP; uracil; urea; uridine; UTP; vitamin D2; vitamin D3; galactosylglycerol; XTP; estriol; etiocholanolone; D-ornithine; D-arginine; creatinine; glucose-1,6-bisphosphate; L-iduronic acid; agmatine; D-glucitol; G00022; G00032; N-acetyl-D-mannosamine; orotate.

Boundary reactions, extracellular, both ways: pyridoxal-phosphate; xanthurenate; homovanillate; G00082; n5m2masn; coproporphyrin I; coproporphyrin III; gpi_sig; dgpi_prot heparan sulfate; dem2emgacpail_prot heparan sulfate; 3-deoxy-D-glycero-D-galacto-2-nonulosonic acid; mem2emgacpail_prot heparan sulfate; spermine; dolichol; glycogen; adrenic acid; eicosanoate; arachidonate; ATP; DPA; DHA; 1,2-diacylglycerol-LD-TAG pool; dihomo-gamma-linolenate; omega-3-arachidonic acid; elaidate; (S)-Glycerate; palmitate; palmitolate; cerotic acid; histamine; margaric acid; lignocerate; (6Z,9Z)-octadecadienoic acid; gamma-linolenate; 2-lysolecithin pool; 1-acylglycerol-3P pool; nervonic acid; stearate; oleate; PC-LD pool; PG-CL pool; Phytanate; PS-LD pool; pentadecylic acid; retinyl-ester; stearidonic acid; TAG-VLDL pool; (6Z,9Z,12Z,15Z,18Z,21Z)-THA; (9Z,12Z,15Z,18Z,21Z)-TPA; (6Z,9Z,12Z,15Z,18Z)-TPA; (9Z,12Z,15Z,18Z)-TTA; EPA; myristic acid; cis-vaccenic acid; cholesterol-ester pool; dGMP; dGTP; DHAP; FAD; formaldehyde; glucose-1-phosphate; 3-ketolactose; uroporphyrinogen I; coproporphyrinogen I; GM2; GM1; PRPP; UDP-glucose; CDP; MAM00186s; chitobiose; Chenodeoxycholate; taurolithocholate; glycolithocholate; tauroursodeoxycholate; glycoursodeoxycholate; sulfochenodeoxycholate; lithocholate; ursodeoxycholate; sulfoglycolithocholate; sulfotaurolithocholate; prostaglandin A1; prostaglandin A2; prostaglandin B2; prostaglandin E3; prostaglandin F1alpha; malonyl-CoA; eicosanoyl-CoA; CoA; 3-oxodocosanoyl-CoA; Cyanosulfurous Acid Anion; Cyanate; 2,3-cyclic-UMP; 3-UMP; hypochlorite; nitryl-chloride; gamma-CEHC-glucuronide; gamma-carboxyethyl-hydroxychroman; ceramide pool; hepoxilin A3; 3-Hydroxy Butyryl Carnitine; 3-Hydroxydodecanoylcarnitine; 3-Hydroxydecanoylcarnitine; 3-Hydroxyhexadecenoylcarnitine; 3-Hydroxyhexadecanoylcarnitine; 3-Hydroxy-Isovaleryl Carnitine; 3-Hydroxyoctadecadienoylcarnitine; 3-Hydroxyoctadecanoyl Carnitine; 3-Hydroxy-Tetradecanoyl Carnitine; 3-Hydroxy Tetradecenoyl-7-Carnitine; 3-Hydroxy Trans7,10-Hexadecadienoyl Carnitine; 3-Hydroxy Trans5,8Tetradecadienoyl Carnitine; Decanoyl Carnitine; Sebacoyl Carnitine; Dodecanedioyl Carnitine; Hexadecanedioic Acid Mono-L-Carnitine Ester; O-butanoylcarnitine; Succinyl Carnitine; Tiglyl Carnitine; Glutaryl Carnitine; Hexanoyl Carnitine; Adipoyl Carnitine; L-octanoylcarnitine; Suberyl Carnitine; cis-erucic acid; behenic acid; Docosanedioicacid; Isovaleryl Carnitine; trans-4-hydroxy-L-proline; carnosine; 3alpha,12alpha-dihydroxy-5beta-cholanate; Glycylsarcosine; Leucylleucine; taurodeoxycholate; FMN; ubiquinone; ubiquinol; 4-hydroxyphenylpyruvate; 3-methyl-2-oxobutyrate; 2-oxo-3-methylvalerate; 4-methyl-2-oxopentanoate; 5-oxoproline; SAH; anthranilate; 2-phospho-D-glycerate; 5-hydroxyindoleacetate; phosphocholine; L-cystathionine; dimethylglycine; ethanolamine-phosphate.

Boundary reactions, extracellular, both ways: sn-glycerol-3-PC; glyceraldehyde; guanidinoacetate; homocysteine; isocitrate; 4-hydroxy-2-quinolinecarboxylic acid; L-2-aminoadipate; kynurenine; PEP; quinolinate; xanthosine; 3-phospho-D-glycerate; 3-hydroxyanthranilate; UDP-glucuronate; 3-hydroxy-L-kynurenine; nicotinate ribonucleotide; sn-glycerol-3-phosphate; argininosuccinate; O-acetylcarnitine; O-propanoylcarnitine; (6Z,9Z)-octadecadienoylcarnitine; octadecenoylcarnitine(5); stearoylcarnitine; L-palmitoylcarnitine; palmitoleoyl-carnitine; 8,9-EET; 12(S)-HPETE; 15(S)-HPETE; 15-Keto-Prostaglandin F2A; 4-hydroxyphenyllactate; 3-hydroxyisobutyrate; hydracrylate; 3-(3-Hydroxy-Phenyl)Propionate Hydroxy Derivative Glucuronide; 3-Methylhistidine; 4-acetamidobutanoate; gamma-butyrobetaine; dihydrothymine; 5,6-Dihydrouracil; provitamin D3; Acetyl-Glycine; N-acetylornithine; Adipic Acid; SAM; (S)-2-aminobutanoate; 13(S)-HPODE; 5(S)-HETE; prostaglandin J2; lipoxin A4; anandamide; 5,6-EET; 11,12-EET; 14,15-EET; 9(10)-EpOME; 12(13)-EpOME; 6-oxo-prostaglandin F1alpha; beta-hydroxy-beta-methylbutyrate; 3-O-methyldopa; 6-trans-LTB4; 15(S)-HETrE; 15-deoxy-PGD2; androsterone sulfate; 15(S)-HEPE; leukotriene B5; 14,15-DiHETE; cortisone; Dodecanedioic Acid; methylmalonate; Hexadecanediocacid; homogentisate; Homocitrulline; hexanoyl-CoA; linoleic-carnitine; L-pipecolate; (R)-mevalonate; L-hydroxylysine; Sebacicacid; Suberic Acid; tetradecenoylcarnitine(5); thromboxane B2; urocanate; 1-Vaccenoyl-Cholesterol, Cholesterol-Ester (18:1, Delta 11); 1-Linoleoyl-Cholesterol, Cholesterol-Ester (18:2, Delta 9, 12); 1-Gamma-Linolenoyl-Cholesterol, Cholesterol-Ester (18:3, Delta 6, 9, 12); Cholesteryl Arachidonate, Cholesterol-Ester (20:4, Delta 5,8,11,14); 1-Timnodnoyl-Cholesterol, Cholesterol-Ester (20:5, Delta 5,8,11,14,17); Cholesteryl Docosahexanoate, Cholesterol-Ester (22:6, Delta 4,7,10,13,16,19); 3-(3-Hydroxy-Phenyl)Propionate; 3-methoxytyramine; 5-aminolevulinate; D-Arabitol; N-acetyl-L-glutamate; allantoin; cis-gondoic acid; lauric acid; glycolate; L-cysteate; phenylacetate; 3-phosphoserine; (9E)-tetradecenoic acid; hippurate; benzoate; P-Cresol; P-Cresol Sulfate; normetanephrine; 16alpha-hydroxyestrone; retinal; maltotetraose; L-Prolinylglycine; dihydrobiopterin; tetrahydrobiopterin; Aspartyl-Methionyl-Aspartate; SM pool; L-Homocystine; F1alpha; N-acetylgalactosamine; N-acetylneuraminate; creatine-phosphate; azelaic acid; 3alpha,7alpha-dihydroxy-5beta-cholestanate; 3alpha,7alpha,12alpha-trihydroxy-5beta-cholestanate; 7-Ketolithocholate; 2-oxobutyrate; D-gluconic acid; fumarate; Glycylleucine; Glycylproline; malate; PPi; indoleacetate; NH4+; galactitol; glucuronate; putrescine; spermidine; xanthine; 4-hydroxybenzoate; 3,4-dihydroxyphenylacetate; phenylpyruvate; tyramine; 2-hydroxyphenylacetate; lanosterol; vanillylmandelate; glyoxalate; isovalerylglycine; Succinylacetone; 2-Hydroxy-Isovalerate; 3-Hydroxy-3-Methyl-Glutarate; 3-Hydroxy-Glutarate; 3-Hydroxy-Adipate; 3-Hydroxy-Sebacic Acid.

Boundary reactions, extracellular, both ways: 3-Hydoxy-Suberic Acid; 4-Hydroxy-Butyrate; N-acetyl-L-cysteine; 4-coumarate; 15(R)-HEPE; ecgonine-methyl ester; 12-hydroxy-arachidonate; 18-hydroxy-arachidonate; squalene; 5-guanidino-2-oxopentanoate; 4-androstene-3,17-dione; dehydroepiandrosterone; 16alpha-hydroxydehydroepiandrosterone; 5alpha-androstane-3,17-dione; 5alpha-androstane-3alpha,17beta-diol; estrone; 2-hydroxyestrone; 2-hydroxyestradiol-17beta; 2-methoxyestrone; 2-methoxyestradiol-17beta; 21-hydroxyallopregnanolone; 11-deoxycortisol; 11-deoxycorticosterone; pregnenolone; allopregnanolone; 17alpha-hydroxyprogesterone; 17alpha-hydroxypregnenolone; 5alpha-pregnane-3,20-dione; pregnenolone sulfate; 17alpha-hydroxypregnenolone sulfate; 24-hydroxycholesterol; 26-hydroxycholesterol; 25-hydroxycholesterol; desmosterol; cholesterol-sulfate; 3-iodo-L-tyrosine; 3,5-diiodo-L-tyrosine; 13-cis-retinoate; 9-cis-retinoate; 2,5-dihydroxybenzoate; 3,4-dihydroxymandelate; formyl-N-acetyl-5-methoxykynurenamine; peroxynitrite; (18R)-HEPE; 5(S)-HEPE; 5,15-DiHETE; 11-dehydro-thromboxane B2; 4-hydroxy-2-nonenal; homocysteine-thiolactone; gamma-glutamyl-cysteine; N8-acetylspermidine; 5-methoxytryptophol; melatonin; 6-hydroxymelatonin; tryptamine; picolinic acid; salsolinol; uroporphyrin I; N-methylhistamine; porphobilinogen; 1,3-diaminopropane; methylamine; propane-1,2-diol; L-xylulose; D-xylulose; malonic-dialdehyde; sphingosine; hexadecenoylcarnitine(9); imidazole-4-acetate; 5-hydroxytryptophol; 5,10-methylene-THF; protoporphyrin; aminoacetone; quinonoid dihydrobiopterin; sphinganine; selenomethionine; N1-acetylspermidine; calcitriol; pristanic acid; 12,13-hydroxyoctadec-9(z)-enoate; 9,10-hydroxyoctadec-12(Z)-enoate; fructose-1,6-bisphosphate; cocaine; 5-amino-2-oxopentanoic acid; Dopamine 4-O-Sulphate; GD3; glucosylceramide pool; GM3; CMP-N-acetylneuraminate; 3,4-Dihydroxyphenylethanol; PI pool; 12(S)-HHT; Galactosyl Glucosyl Ceramide; GA1; NADH; Ursodeoxycholic acid 3-sulfate; 3'-S-hydroxy-pravastatin; 3'-S-hydroxy-pravastatin-tetranor; 6'-beta-hydroxy-lovastatin lactone form; 6'-exomethylene-lovastatin-acid form; 6'-exomethylene-lovastatin lactone form; acetaminophen/paracetamol; allopurinol; desacyl dehydro-pravastatin; ibuprofen-R; 3'-hydroxy-iso-delta-4',5'-hydroxy acid form of lovastatin; lovastatin lactone form; N-desmethyl-rosuvastatin; oxypurinol; pitavastatin; pitavastatin-M3; pravastatin; rosuvastatin; rosuvastatin-5S-lactone; sulphate-conjugate-acetaminophen; taurine conjugate of S-ibuprofen; 2-arachidonoylglycerol; TAG-chylomicron pool; (10Z)-heptadecenoic acid; (11Z,14Z)-eicosadienoic acid; (11Z,14Z,17Z)-eicosatrienoic acid; (13Z)-eicosenoic acid; (13Z)-octadecenoic acid; (13Z,16Z)-docosadienoic acid; (7Z)-octadecenoic acid; (7Z)-tetradecenoic acid; 10,13,16,19-docosatetraenoic acid; 10,13,16-docosatriynoic acid; 12,15,18,21-tetracosatetraenoic acid; 13,16,19-docosatrienoic acid; 7-palmitoleic acid; 8,11-eicosadienoic acid; 9-eicosenoic acid; cis-cetoleic acid; henicosanoic acid; mead acid; nonadecylic acid; physeteric acid; tricosanoic acid; tridecylic acid; ximenic acid; retinyl palmitate; biomass; chenodiol; LacCer pool; steroids; xenobiotics; arachidonate derivatives.

Boundary reactions, extracellular, closed by default: chylomicron; SMCFA-blood-pool; heptylic acid; undecylic acid; NEFA blood pool in; VLDL; HDL; LDL; HDL remnant; NEFA blood pool out; phospholipids extracellular pool; PNP; thiamin-PPP; heme; dihydroneopterin; heparan sulfate proteoglycan; hyaluronan biosynthesis, precursor 1; disialyl-T antigen; LPL; iodide; gamma-tocotrienol; chitin-component; selenate; 1-organyl-2-lyso-sn-glycero-3-phosphocholine; 10-formyl-THF-glu(5); 10-formyl-THF-glu(6); fatty acid pool; (24R)-24,25-dihydroxycalciol; 4-nitrocatechol; 4-hydroxy-tolbutamide; 4-nitrophenyl-sulfate; 5alpha-dihydrotestosterone-glucuronide; pentaglutamyl-folate(DHF); pentaglutamyl-folate(THF); hexaglutamyl-folate(DHF); 6beta-hydroxytestosterone; hexaglutamyl-folate(THF); type III A glycolipid; type IIIAb; N-acetylglucosamine; acetylcholine; 3,8-LD1; disialylgalactosylgloboside; VI3NeuAc-nLc6Cer; 1-alkyl-2-lysoglycerol-3-phosphocholine; alpha-pinene-oxide; (+)-alpha-pinene; bilirubin-monoglucuronoside; coumarin; deoxyadenosine; digalactosylceramidesulfate; 2,6-dimethylheptanoyl-carnitine; deoxyribose; ebastine; hydroxylated-ebastine; 16-glucuronide-estriol; estrone-glucuronide; III3Fuc-nLc6Cer; glycolipid; fucacgalfucgalacglcgalgluside heparan sulfate; IV3NeuAc,III3Fuc-nLc4Cer; IV3Neu5Ac,III4Fuc-Lc4Cer; fucfuc132galacglcgal14acglcgalgluside heparan sulfate; fucfucfucgalacglcgal14acglcgalgluside heparan sulfate; lacto-N-fucopentaosyl-III-ceramide; fucgalfucgalacglcgalgluside heparan sulfate; fucosyl-galactosylgloboside; gal-glcnac-gal-globoside; galfuc12gal14acglcgalgluside heparan sulfate; galfucgalacglcgal14acglcgalgluside heparan sulfate; galgalfucfucgalacglcgalacglcgal14acglcgalgluside heparan sulfate; galgalgalthcrm heparan sulfate; (5-L-glutamyl)-L-amino acid; GD1c; GP1c; GQ1b; GT1a; umbelliferone; 6-hydroxypaclitaxel; IDP; leukotriene A4; maltotriose; 3-mercaptolactate-cysteine-disulfide; nifedipine; hydroxy-nifedipine; [protein]-L-lysine; perillyl alcohol; (S)-3-sulfolactate; starch structure 1; starch structure 2; paclitaxel; thymine; tolbutamide; trehalose; 3,5,3-triiodothyronine-4-sulfate; testosterone glucuronide; testosterone sulfate; tyramine-O-sulfate; 12-hydroxydodecanoic acid; 14-hydroxytetradecanoic acid; 16-hydroxyhexadecanoic acid; 19-hydroxytestosterone; maltodecaose; phenylacetylglycine; itaconate; ADP-glucose; ADP-mannose; D-ribulose; hyodeoxycholate; glycodeoxycholate; 4-nitrophenyl-phosphate; 5-L-gamma-glutamyl; G00086; spermine dialdehyde; G00040; G00079; G00083; V3(NeuAc)2-Gb5Cer; glcnac-alpha-1,4-core 2; eumelanin; core 5; core 7; core 8; 4-hydroxyretinoic acid; m3gacpail_prot heparan sulfate; albumin; Fatty Acid 9-Cis-Retinol; ceramide-1P pool; (4Z,7Z,10Z,13Z,16Z)-DPA; Ley Glycolipid; Leb Glycolipid; glycogenin G4G7; Glycogen, Structure 4 (Glycogenin-1,6-{2[1,4-Glc], [1,4-Glc]}); Glycogen, Structure 5 (Glycogenin-2[1,4-Glc]); PE-LD pool; cholest-5-ene-3beta,7alpha,24(S)-triol; cholest-5-ene-3beta,7alpha,25-triol; cholest-5-ene-3beta,7alpha,27-triol; 4-aminobutanal; 6-[(1S,2R)-1,2-dihydroxy-3-triphosphooxypropyl]-7,8-dihydropterin; CTP; glycerone; dTMP; dTTP; isomaltose; 3-keto-beta-D-galactose; lactose-6-phosphate; gamma-glutamyl-beta-cyanoalanine; gamma-glutamyl-3-aminopropiononitrile; prostaglandin H2.

Boundary reactions, extracellular, closed by default: prostaglandin I2; dTDP; L-3-cyanoalanine; antichymotrypsin; antitrypsin; apoA1; fibrinogen; haptoglobin; plasminogen; prothrombin; reverse triiodthyronine; prostaglandin B1; prostaglandin C1; prostaglandin C2; prostaglandin G2; spermine monoaldehyde; spermidine monoaldehyde 2; spermidine dialdehyde; hypothiocyanite; spermidine monoaldehyde 1; maltopentaose; beta-casomorphin; beta-casomorphin (1-6); neocasomorphin; neocasomorphin (1-5); apelin-13; apelin-(1-12); maltoheptaose; maltononaose; kinetensin; kinetensin 1-7; kinetensin 1-8; neuromedin N; neuromedin N(1-4); kinetensin 1-3; kinetensin 4-8; N-acetyl-seryl-aspartyl-lysyl-proline; N-acetyl-seryl-aspartate; lysyl-proline; UDP-galactose; D-galactosyl-N-acylsphingosine; alloxan; alpha-CEHC-glucuronide; 3-carboxy-alpha-chromanol; Malonyl Carnitine; Lauroyl Carnitine; Tetradecadienoyl Carnitine; D-alanyl-D-alanine; Beta-Glucans; Beta Glucan-Glycocholate Complex; Beta Glucan-Taurocholic Acid Complex; Beta Glucan-Taurodeoxycholic Acid Complex; Glycyl-Glycine; Gums; Guar Gum-Deoxyxholic Acid Complex; Guar Gum-Glycocholate Complex; Guar Gum-Taurocholic Acid Complex; Leucyl-Glycine; Pectin; Pectin-Deoxycholic Acid Complex; Pectin-Glycocholate Complex; Pectin-Taurocholic Acid Complex; Psyllium; Psillium-Glycocholic Acid Complex; Psyllium-Taurocholic Acid Complex; Psyllium-Taurodeoxycholic Acid Complex; S-Sulfo-L-Cysteine; cysteamine; dephospho-CoA; hypotaurine; phosphopantetheine; pantetheine; 5-methylthioadenosine; AICAR; N-carbamoyl-L-aspartate; 3-ureidopropionate; dCMP; xanthosine-5-phosphate; orotidine-5-phosphate; 3-Methyl-Thio-Propionate; 21-hydroxypregnenolone; 2-oxoadipate; 3-ureidoisobutyrate; 5(S)-HPETE; Acetyl-L-Lysine; Acetyl-Threonine; 2-Hydroxyadipic Acid; 19-Hydroxyandrost-4-Ene-3,17-Dione; biliverdin; N-acetylmethionine; lipoxin B4; N-acetyl-L-alanine; N-acetyl-L-asparagine; 5,12,20-TriHETE; (9E)-octadecenoylcarnitine; N-formimino-L-glutamate; homocarnosine; 20-COOH-LTB4; 20-OH-LTB4; inositol-1-phosphate; N-acetyl-L-aspartate; N-(omega)-hydroxyarginine; saccharopine; Cia-5,8, Tetradecadienoic Acid; threonate; N6,N6,N6-trimethyl-L-lysine; 10-HETE; Acetyl Isoleucine (Chemspider Id: 9964364); N-Acetylleucine; Acetylhomoserine; Phenylacetylglycine_phacgly; Glycerol 2-Phosphate; OAA; Phenyllactate; Alanyl-Arginyl-Cysteine; Alanyl-Arginyl-Glycine; Alanyl-Asparaginyl-Leucine; Alanyl-Glycyl-Lysine; Alanyl-Histidyl-Alanine; Alanyl-Lysine-Threonine; Arginyl-Alanyl-Alanine; Arginyl-Alanine-Phenylalanine; Arginyl-Alanyl-Threonine; Arginyl-Arginine; Arginyl-Arginyl-Lysine; Arginyl-Arginyl-Metheonine; Arginyl-Cystinyl-Glycine; Arginyl-Cystinyl-Serine; Arginyl-Glutamyl-Glutamate; Arginyl-Glutamyl-Proline; Arginyl-Glycyl-Glycine; Arginyl-Histidyl-Threonine; Arginyl-Leucyl-Phenylalanine; Arginyl-Lysyl-Aspartate; Arginyl-Phenylalanine-Arginine; Arginyl-Prolyl-Methionine; Arginyl-Prolyl-Threonine; Arginyl-Seryl-Serine; Argtyrval; Arginyl-Valyl-Cysteine; Arginyl-Valyl-Tryptophan; Asparaginyl-Asparaginyl-Arginine; Asparaginyl-Cysteinyl-Cysteine; Asparaginyl-Methionyl-Proline; Asparaginyl-Phenylalanyl-Aspartate; Asparaginyl-Phenylalanyl-Cysteine; Asparaginyl-Tyrosyl-Glycine; Asparaginyl-Tyrosyl-Phenylalanine; Asparaginyl-Tyrosyl-Threonine; Asparaginyl-Alanyl-Arginine.

Boundary reactions, extracellular, closed by default: Aspartyl-Asparaginyl-Glutamate; Aspartyl-Glutamate; Aspartyl-Glutamyl-Proline; Aspartyl-Glutamyl-Tryptophan; Aspartyl-Histidyl-Cysteine; Aspartyl-Histidyl-Proline; Aspartyl-Lysyl-Glutamate; Aspartyl-Lysyl-Histidine; Aspartyl-Prolyl-Lysine; Aspartyl-Valyl-Asparagine; Cystyl-Asparaginyl-Methionine; Cystyl-Aspartyl-Phenylalanine; Cystyl-Cysteine; Cystyl-Glutaminyl-Methionine; Cystyl-Glutamyl-Histidine; Cystyl-Glutamyl-Tryptophan; Cystyl-Leucyl-Threonine; Cystyl-Seryl-Methionine; Cystyl-Tyrosyl-Asparagine; Glutaminyl-Asparaginyl-Glutamine; Glutaminyl-Histidyl-Histidine; Glutaminyl-Histidyl-Lysine; Glutaminyl-Lysyl-Lysine; Glutaminyl-Lysyl-Tryptophan; Glutaminyl-Prolyl-Glutamate; Glutaminyl-Tryptophanyl-Glutamate; Glutaminyl-Tyrosyl-Leucine; Glutaminyl-Arginyl-Leucine; Glutaminyl-Asparaginyl-Leucine; Glutamyl-Glutamate; Glutamyl-Isoleucyl-Lysine; Glutamyl-Leucine; Glutamyl-Methionine; Glutamyl-Methioninyl-Histidine; Glutamyl-Threonine; Glutamyl-Threonyl-Lysine; Glutamyl-Tryptophanyl-Alanine; Glycyl-Histidyl-Asparagine; Glycyl-Histidyl-Lysine; Glycyl-Lysyl-Cysteine; Glycyl-Lysyl-Phenylalanine; Glycyl-Tyrosyl-Lysine; Glycyl-Valyl-Histidine; Histidyl-Arginyl-Cysteine; Histidyl-Arginyl-Serine; Histidyl-Aspartate; Histidyl-Cystyl-Cysteine; Histidyl-Glutaminyl-Alanine; Histidyl-Glutamate; Histidyl-Glutamyl-Glutamine; Histidyl-Lysyl-Lysine; Histidyl-Histidyl-Lysine; Histidyl-Lysyl-Alanine; Histidyl-Lysyl-Glutamate; Histidyl-Lysyl-Isoleucine; Histidyl-Lysyl-Threonine; Histidyl-Lysyl-Valine; Histidyl-Methionine; Histidyl-Methionyl-Glutamine; Histidyl-Phenylalanyl-Arginine; Histidyl-Prolyl-Lysine; Histidyl-Tryptophanyl-Histidine; Isoleucyl-Arginyl-Isoleucine; Isoleucyl-Asparaginyl-Histidine; Isolecyl-Aspartate; Isolecyl-Glutaminyl-Glutamate; Isolecyl-Glycyl-Arginine; Isolecyl-Prolyl-Lysine; Isolecyl-Seryl-Arginine; Isolecyl-Tryptophanyl-Tyrosine; Leucyl-Alanyl-Arginine; Leucyl-Asparaginyl-Aspartate; Leucyl-Aspartyl-Lysine; Leucyl-Leucyl-Tryptophan; Leucyl-Proline; Leucyl-Prolyl-Arginine; Leucyl-Seryl-Tryptophan; Leucyl-Tryptophan; Leucyl-Tryptophanyl-Arginine; Leucyl-Tyrosyl-Tyrosine; Leucyl-Valine; Lysyl-Arginyl-Leucine; Lysyl-Cysteinyl-Histidine; Lysyl-Glutaminyl-Phenylalanine; Lysyl-Glutamyl-Glutamate; Lysyl-Lysyl-Lysine; Lysyl-Phenylalanyl-Isoleucine; Lysyl-Tryptophanyl-Arginine; Lysyl-Tyrosyl-Isoleucine; Lysyl-Valyl-Phenylalanine; Lysyl-Valyl-Tryptophan; Methionyl-Arginyl-Leucine; Methionyl-Asparaginyl-Tyrosine; Methionyl-Glutaminyl-Tyrosine; Methionyl-Glycyl-Arginine; Methionyl-Histidyl-Lysine; Methionyl-Methionyl-Isoleucine; Methionyl-Phenylalanyl-Arginine; Methionyl-Tryptophanyl-Phenylalanine; Phenylalanyl-Asparaginyl-Methionine; Phenylalanyl-Aspartate; Phenylalanyl-Glutaminyl-Phenylalanine; Phenylalanyl-Leucine; Phenylalanyl-Leucyl-Aspartate; Phenylalanyl-Leucyl-Histidine; Phenylalanyl-Lysyl-Alanine; Phenylalanyl-Lysyl-Proline; Phenylalanyl-Phenylalanine; Phenylalanyl-Phenylalaninyl-Asparagine; Phenylalanyl-Phenylalaninyl-Threonine; Phenylalanyl-Prolyl-Arginine; Phenylalanyl-Seryl-Tryptophan; Phenylalanyl-Threonyl-Lysine; Phenylalanyl-Tryptophanyl-Leucine; Phenylalanyl-Tyrosine; Phenylalanyl-Tyrosinyl-Glutamine; Phenylalanyl-Tyrosinyl-Lysine; Prolyl-Arginyl-Aspartate; Prolyl-Arginyl-Cysteine; Prolyl-Asparaginyl-Cysteine; Prolyl-Cysteine; Prolyl-Glutaminyl-Proline; Prolyl-Glutamatsyl-Lysine; Prolyl-Histidine; Prolyl-Histidyl-Tyrosine; Prolyl-Leucyl-Arginine; Prolyl-Lysyl-Proline; Prolyl-Phenylalanine; Prolyl-Prolyl-Arginine; Prolyl-Prolyl-Proline; Prolyl-Tryptophanyl-Lysine; Prolyl-Tryptophanyl-Threonine; Prolyl-Valyl-Glutamine; Seryl-Arginyl-Alanine; Seryl-Arginyl-Tryptophan; Seryl-Cysteinyl-Arginine; Seryl-Glycyl-Glutamate; Seryl-Lysyl-Histidine; Seryl-Phenylalanyl-Lysine; Seryl-Tryptophanyl-Histidine; Threonyl-Arginyl-Tyrosine; Threonyl-Asparaginyl-Tyrosine; Threonyl-Glutaminyl-Glutamate; Threonyl-Glutaminyl-Tyrosine; Threonyl-Histidinyl-Histidine; Threonyl-Isoleucyl-Arginine; Threonyl-Methionyl-Arginine; Threonyl-Phenylalanyl-Arginine; Threonyl-Seryl-Arginine; Threonyl-Threonyl-Arginine.

Boundary reactions, extracellular, closed by default: Threonyl-Tyrosyl-Methionine; Tryptophanyl-Alanyl-Proline; Tryptophanyl-Arginyl-Alanine; Tryptophanyl-Aspartyl-Aspartate; Tryptophanyl-Glutaminyl-Glutamine; Tryptophanyl-Glutamyl-Glycine; Tryptophanyl-Glutamyl-Leucine; Tryptophanyl-Glutamyl-Proline; Tryptophanyl-Glutamyl-Tyrosine; Tryptophanyl-Glycyl-Leucine; Tryptophanyl-Glycyl-Phenylalanine; Tryptophanyl-Glycyl-Valine; Tryptophanyl-Histidyl-Methionine; Tryptophanyl-Isoleucyl-Lysine; Tryptophanyl-Isoleucyl-Tryptophan; Tryptophanyl-Leucyl-Valine; Tryptophanyl-Lysine; Tryptophanyl-Methionyl-Arginine; Tryptophanyl-Methionyl-Valine; Tryptophanyl-Phenylalanine; Tryptophanyl-Prolyl-Glycine; Tryptophanyl-Prolyl-Leucine; Tryptophanyl-Prolyl-Valine; Tryptophanyl-Seryl-Tyrosine; Tryptophanyl-Threonyl-Glutamate; Tryptophanyl-Threonyl-Isoleucine; Tryptophanyl-Threonyl-Tyrosine; Tryptophanyl-Tyrosyl-Glutamine; Tryptophanyl-Tyrosyl-Tyrosine; Tryptophanyl-Valyl-Aspartate; Tyrosyl-Alanine; Tyrosyl-Alaninyl-Phenylalanine; Tyrosyl-Arginyl-Glutamate; Tyrosyl-Arginyl-Serine; Tyrosyl-Aspartyl-Arginine; Tyrosyl-Cysteinyl-Glycine; Tyrosyl-Cysteinyl-Threonine; Tyrosyl-Glutamate; Tyrosyl-Leucyl-Arginine; Tyrosyl-Phenylalanyl-Tyrosine; Tyrosyl-Threonine; Tyrosyl-Tryptophanyl-Phenylalanine; Tyrosyl-Tyrosine; Tyrosyl-Valyl-Methionine; Valyl-Arginyl-Glycine; Valyl-Histidyl-Asparagine; Valyl-Leucyl-Phenylalanine; Valyl-Lysyl-Tyrosine; Valyl-Phenylalanyl-Arginine; Valyl-Prolyl-Tryptophan; Valyl-Seryl-Arginine; Valyl-Tryptophanyl-Phenylalanine; Valyl-Tryptophanyl-Valine; Valyl-Valine; Tryptophanyl-Glycyl-Aspartate; Hexanoate (N-C6:0); core 4; glcnac-alpha-1,4-core 1; de-Fuc form of PA6 (wo peptide linkage); cis-aconitate; O-methylhippurate; glycogenin G4G4; 5beta-cholestane-3alpha,7alpha,26-triol; 7alpha-hydroxycholest-4-en-3-one; 7alpha,12alpha-dihydroxycholest-4-en-3-one; Glycyl-Phenylalanine; D-glucarate; maltohexaose; 2-methylbutyrylglycine; 3-methylcrotonoylglycine; N-Acetyl-Tyrosine; Vanil-Lactate; N-Acetylvanilalanine; 2-Hydroxy-3-Methyl-Valerate; 2-Methyl-3-Hydroxy-Butyrate; 2-Methyl-3-Hydroxy-Valerate; 3-Methyl-Glutaconate; 3-Methyl-Glutarate; Propionyl-Glycine; Mevalonate-Lactone; Tiglyl Glycine; Glutaconate; 3-Hydroxyisovaleric Acid; 5-Hydroxyhexanoic Acid; 7-Hydroxy-Octanoate; Ethylmalonic Acid; Hexanoyl-Glycine; Methyl-Succinate; Suberyl-Glycine; 7Z,10Z-Hexadecadienoic Acid; (Z,Z,Z)-7,10,13-Hexadecatrienoic Acid; Trans-Delta-2-Heptadecanoic Acid; Trans,Cis,Cis-2,11,14-Eicosatrienoic Acid; 5,8,11,14,17-Eicosapentenoic Acid; isobutyrylglycine; succinate semialdehyde; cholesterol-ester-palm; 15-deoxy-prostaglandin J2; N-methylsalsolinol; S-adenosylmethioninamine; apoB100; apoC1; apoC2; apoC3; apoE; Dopamine-4-O-Glucuronide; Dopamine-3-O-Glucuronide; 4-S-Glutathionyl-5,6-Dihydroxyindoline; 5-S-Cysteinyldopamine; 5-S-glutathionyl-dopamine; 6,7-dihydroxy-1,2,3,4-tetrahydroisoquinoline; 1,2-dehydrosalsolinol; GD2; GD1a; 5-S-glutathionyl-L-dopa; 5-S-Cysteinylglycine Dopa; 5-S-cysteinyldopa; Ganglioside Gm1; GM1b; GD1b; GT1b; 3-Dehydrochenodeoxychollyc acid; 7oxo-3alpha-hydroxy-5beta-cholan-24-oic acid; 3-Dehydrocholic acid; 3oxo-7alpha,12alpha-Dihydroxy-5beta-cholan-24-oic acid; 3-dehydro-Deoxycholate; 3-dehydro-Lithocholate; Cholic acid-24glucuronide, CA-24G; Cholic acid 3-sulfate; Chenodeoxycholic acid-24glucuronide, CDCA-24G; Chenodeoxycholic acid-3glucuronide, CDCA-3G; Deoxycholic acid-24glucuronide, CDA-24G; Deoxycholic acid-3glucuronide, CDA-3G; Deoxycholic acid 3-sulfate; Glycocholic acid 3-sulfate; Glycochenodeoxycholic acid 3-sulfate; Glycodeoxycholic acid 3-sulfate; Glycoursodeoxycholic acid 3-sulfate; Hyocholic acid-24glucuronide, HCA-24G; Hyocholic acid-6glucuronide, HCA-6G; Hyodeoxycholic acid-24glucuronide, HDCA-24G; Hyodeoxycholic acid-6glucuronide, HDCA-6G; Hyocholic acid; gamma-Muricholate; Lithocholic acid-24glucuronide, CDCA-24G; Lithocholic acid-3glucuronide, CDCA-3G; Lithocholic acid 3-sulfate; Taurocholic acid 3-sulfate; Taurochenodeoxycholic acid 3-sulfate; Taurodeoxycholic acid 3-sulfate; Taurohyocholic acid; N-(3alpha,6alpha,7alpha-Trihydroxy-5beta-cholan-24-oyl)taurine; Tauroursodeoxycholic acid 3-sulfate; 12-HT or M-VI, 12-hydroxy tacrolimus.

Boundary reactions, extracellular, closed by default: 13,31-O-Didesmethyl-tacrolimus; 13-O-desmethyl tacrolimus, 13-DMT or M-I; 1,4-Dihydroxy-midazolam; 13,15-O-didesmethyl tacrolimus; 15,31-O-Didesmethyl-tacrolimus; 15-DMT or M-III, 15-O-desmethyl tacrolimus; 1-hydroxy S-ibuprofen; 1-hydroxy S-ibuprofen-glucuronide; 1'-OH-midazolam-glucuronide; 1'-OH-midazolam; 2-hydroxy-atorvastatin-acid / ortho-hydroxy-atorvastatin acid; 2-hydroxy-atorvastatin-acyl-glucuronide; 2-hydroxy-atorvastatin-lactone / ortho-hydroxy-atorvastatin lactone; 2-hydroxy-atorvastatin-lactone-glucuronide; 2-hydroxy-R-ibuprofen; 2-hydroxy-S-ibuprofen; 2-hydroxy S-ibuprofen-glucuronide; 31-DMT or M-II, 31-O-desmethyl tacrolimus; 3'-alpha,5'beta-dihydroxy-pravastatin / 3'-alpha5'beta6'beta-trihydroxy pravastatin; 3',5'-dihydrodiol-simvastatin-lactone form; 3-hydroxy R-ibuprofen; 3-hydroxy S-ibuprofen; 3-hydroxy S-ibuprofen-glucuronide; 3''-hydroxy-lovastatin acid form; 3'-hydroxy-simvastatin-acid form; 3-alpha-iso-pravastatin; 3-hydroxy-acetaminophen; 4-beta-OH-gliclazide; 4-hydroxy-atorvastatin-acid / para-hydroxy-atorvastatin acid; 4-hydroxy-atorvastatin-lactone / para-hydroxy-atorvastatin lactone; 4-OH-midazolam-glucuronide; 4-OH-midazolam; 3-keto-5,6,-dihydroxy-pravastatin; 5,6-epoxy-3-alpha-iso-pravastatin; 5-hydroxy-fluvastatin; 5-hydroxy-fluvastatin-glucuronide; 6-alpha-OH-gliclazide; 6-beta-OH-gliclazide; 6-beta-OH-gliclazide-glucuronide; 6'-beta-carboxy-simvastatin-acid form; 6-epipravastatin; 6'-beta-hydroxy-methyl-simvastatin-acid form; 6'-beta-hydroxy simvastatin acid; 6-hydroxy-fluvastatin; 6-hydroxy-fluvastatin-glucuronide; 7-alpha-OH-gliclazide; 7-beta-OH-gliclazide; 7-beta-OH-gliclazide-glucuronide; 7-hydroxy-3-alpha-iso-pravastatin; Acetaminophen glucuronide; acetaminophen-glutathione-conjugate; AM19 (cyclosporine); AM1A4N (cyclosporine); AM1Ac (cyclosporine); AM1A (cyclosporine); AM1AL (cyclosporine); AM1c4N9 (cyclosporine); AM1c9 (cyclosporine); AM1c (cyclosporine); AM1c-glucuronide (cyclosporine); AM1 (cyclosporine); AM4N9 (cyclosporine); AM4N (cyclosporine); AM9 (cyclosporine); atorvastatin-acid; atorvastatin-lactone; R-carboxy ibuprofen; S-carboxy ibuprofen; S-carboxy ibuprofen glucuronide; carboxy-gliclazide; cerivastatin; cerivastatin-M1; cerivastatin-M23; cerivastatin-M24; cyclosporine; cyclosporine-sulphate; cysteine-conjugate-acetaminophen; deoxy-fluvastatin-dinor; N-desisopropyl-fluvastatin; dehydro-gliclazide; 31-O-Desmethyl,19-Hydroxy,37, 39-Epoxy-tacrolimus; fluvastatin; des-isopropyl-dihydro-fluvastatin-tetranor; des-isopropyl-dihydro-fluvastatin-tetranor-glucuronide; glucuronide-conjugate of 3-methoxy-acetaminophen; Gliclazide; glucuronide-thiomethyl-acetaminophen conjugate; ibuprofen-S; ibuprofen acyl glucuronide; Losartan-E3174/ losartan-M6; Losartan; Losartan-N1-glucuronide; Losartan-M1; Losartan-M2; Losartan-M4 (glucuronide derivative); Losartan-M5; Losartan-N2-glucuronide / Losartan-M7; Midazolam; Midazolam-glucuronide; acetaminophen-mercapturate-conjugate/N-acetyl-cysteine-acetaminophen; Methyl-hydroxy-gliclazide; acid metabolite of nifedipine; lactone form of nifedipine; Nitropyridine metabolite of nifedipine; hydroxy metabolite of nifedipine; oxypurinol-1-riboside; oxypurinol-7-riboside; des-isoproylpropionic-acid-fluvastatin; pitavastatin-lactone; pravastatin glucuronide; sulphate-conjugate-3-methoxy-acetaminophen; simvastatin lactone form; simvastatin dihydroxy acid form; sulphate-conjugate of thiomethyl-acetaminophen; Tacrolimus; threo-isomer of fluvastain; trans-lactone-fluvastatin; Torasemide; Torasemide-M1; Torasemide-M3; Torasemide-M5; triol metabolite of pravastatin; thiomethyl-sulphoxide-acetaminophen-glucuronide; thiomethyl-sulphoxide-acetaminophen-sulphate; 1-alpha,25-dihydroxyvitamin D2; 1,2-diacylglycerol-chylomicron pool; fatty acid-chylomicron pool; 1-acylglycerol-chylomicron pool; 1,2-diacylglycerol-VLDL pool; fatty acid-VLDL pool; 1-acylglycerol-VLDL pool; fatty acid-uptake pool; 9-heptadecylenic acid; bile-PC pool; carbonate; 20-hydroxy-arachidonate; 1,2-diacylglycerol-LD-PC pool; N-formyl-L-glutamate; dehydrocholic acid; omega-muricholic acid; taurohyocholic acid; glycohyocholic acid; glycohyodeoxycholic acid; glycodehydrocholic acid; hyocholic acid; tauro-omega-muricholic acid; taurodehydrocholic acid; tauro-hyodeoxycholic acid.